A KEGG organism pathway
Organism: Chlamydia trachomatis IU888 (Prokaryotes > Bacteria > Chlamydiota > Chlamydia)
Genes are placed on KEGG's reference pathway by orthology. The organism may not use every step.

[Interactions and regulation (reference wiring, genes placed by orthology)]
  D-Glucose 6-phosphate is linked to uhpC (relation type not given).
  Acetoacetate is linked to atoS (relation type not given).
  atoS activates atoC by phosphorylation.

[Genes]
  htrA (BN442_8361): serine protease [K04771; EC 3.4.21.107]
  fliA (BN442_0621): RNA polymerase sigma factor [K02405]
  dnaA (BN442_2501): Chromosomal replication initiation protein [K02313]
  dnaA2 (BN442_2751): Chromosomal replication initiation protein [K02313]
  uhpC (BN442_5521): putative sugar phosphate permease [K07783]
  atoS (BN442_4741): two component regulator, histidine kinase [K07710; EC 2.7.13.3]
  atoC (BN442_4751): two component system response regulator [K07714]
  rpoN (BN442_6181): RNA polymerase sigma-54 factor [K03092]
  cydA (BN442_0131): cytochrome d ubiquinol oxidase subunit I [K00425; EC 7.1.1.7]
  cydB (BN442_0141): cytochrome d ubiquinol oxidase subunit II [K00426; EC 7.1.1.7]

Name of this pathway: Two-component system - Chlamydia trachomatis IU888
KEGG pathway ctra02020
Class: Environmental Information Processing > Signal transduction
